Path2Models BMID000000142015: Starch and sucrose metabolism
Organism: Chlamydia trachomatis serovar A (strain A2497)
9 reactions and 10 genes.
The model assigns no subsystems; reactions are grouped by the KEGG pathway of their KEGG reaction, so a group may be only a fragment of its pathway. Arrows are two-way because the pipeline did not curate directions.

1. alpha-D-Glucose 6-phosphate ketol-isomerase, EC 5.3.1.9
   beta-D-fructofuranose 6-phosphate(2-) ⇌ alpha-D-glucose 6-phosphate(2-)  (intracellular)
   Genes: CTR_3761 or MetaCyc_GJU4_399_MONOMER

2. alpha-D-Glucose 1-phosphate 1,6-phosphomutase, EC 5.4.2.10, 5.4.2.2, 5.4.2.5, 5.4.2.6, 5.4.2.8
   alpha-D-glucose 6-phosphate(2-) ⇌ alpha-D-glucose 1-phosphate(2-)  (intracellular)
   Genes: MetaCyc_GJU4_309_MONOMER

3. ATP:alpha-D-glucose-1-phosphate adenylyltransferase, EC 2.7.7.27
   H(+) + ATP + alpha-D-glucose 1-phosphate(2-) ⇌ diphosphate(3-) + ADP-D-glucose  (intracellular)
   Genes: CTR_4911 or MetaCyc_GJU4_519_MONOMER

4. ADP-glucose:1,4-alpha-D-glucan 4-alpha-D-glucosyltransferase, EC 2.4.1.21
   linear maltodextrin + ADP ⇌ ADP-D-glucose + linear maltodextrin  (intracellular)
   Genes: CTR_8031

5. 1,4-alpha-D-Glucan:1,4-alpha-D-glucan 6-alpha-D-(1,4-alpha-D-glucano)-transferase, EC 2.4.1.18
   linear maltodextrin ⇌ starch  (intracellular)
   Genes: CTR_8761

6. 1,4-alpha-D-Glucan:orthophosphate alpha-D-glucosyltransferase, EC 2.4.1.1
   linear maltodextrin + alpha-D-glucose 1-phosphate(2-) ⇌ starch + phosphate  (intracellular)
   Genes: CTR_2431

7. R09995
   alpha,alpha-trehalose ⇌ starch  (intracellular)
   Genes: CTR_0421

8. 1,4-alpha-D-Glucan:1,4-alpha-D-glucan 4-alpha-D-glycosyltransferase, EC 2.4.1.25
   maltose ⇌ D-glucopyranose + linear maltodextrin  (intracellular)
   Genes: CTR_0861

9. maltose glucohydrolase, EC 3.2.1.20
   maltose + H2O ⇌ 2 alpha-D-glucose  (intracellular)
   Genes: CTR_0861